One subsystem of BiGGr 562_28203, a genome-scale metabolic model of Escherichia coli (genome 562.28203): 39 reactions and 40 genes.
The model file names no subsystems; reactions are grouped by the subsystem or pathway that their identifiers have in BiGG, VMH, KEGG or MetaCyc, so a group may be only a fragment of its pathway.

1. acetylornithine deacetylase, EC 3.5.1.14, 3.5.1.16
   N(2)-acetyl-L-ornithine + H2O -> acetate + L-ornithinium(1+)  (cytosol)
   Genes: KMDMHLFH_04244

2. ornithine carbamoyltransferase
   carbamoyl phosphate(2-) + L-ornithinium(1+) <-> L-citrulline + hydron + phosphate  (cytosol)
   Genes: KMDMHLFH_04573 or KMDMHLFH_04573 or KMDMHLFH_04569

3. argininosuccinate synthase, EC 6.3.4.5
   L-aspartate(1-) + ATP(4-) + L-citrulline -> adenosine 5'-monophosphate(2-) + (N(omega)-L-arginino)succinate(1-) + hydron + diphosphate(3-)  (cytosol)
   Genes: KMDMHLFH_03413

4. argininosuccinate lyase, EC 4.3.2.1
   (N(omega)-L-arginino)succinate(1-) <-> L-argininium(1+) + fumarate(2-)  (cytosol)
   Genes: KMDMHLFH_04247

5. arginine decarboxylase, EC 4.1.1.19
   L-argininium(1+) + hydron -> agmatinium(2+) + CO2  (cytosol)
   Genes: KMDMHLFH_04404

6. agmatinase, EC 3.5.3.11
   agmatinium(2+) + H2O -> 1,4-butanediammonium + carbamimidic acid  (cytosol)
   Genes: KMDMHLFH_03040

7. Putrescine Transaminase, EC 2.6.1.29, 2.6.1.82
   2-oxoglutarate(2-) + 1,4-butanediammonium -> 4-ammoniobutanal + L-glutamate(1-)  (cytosol)
   Genes: KMDMHLFH_03317

8. Aminobutyraldehyde dehydrogenase, EC 1.2.1.-, 1.2.1.19, 1.2.1.3
   4-ammoniobutanal + H2O + NAD(1-) -> gamma-aminobutyric acid + 2 hydron + NADH(2-)  (cytosol)
   Genes: KMDMHLFH_01508

9. 4-aminobutyrate transaminase, EC 2.6.1.19
   gamma-aminobutyric acid + 2-oxoglutarate(2-) -> L-glutamate(1-) + 4-oxobutanoate  (cytosol)
   Genes: KMDMHLFH_02733

10. acetylornithine transaminase, EC 2.6.1.11
   N(2)-acetyl-L-ornithine + 2-oxoglutarate(2-) <-> 2-acetamido-5-oxopentanoate + L-glutamate(1-)  (cytosol)
   Genes: KMDMHLFH_01770 or KMDMHLFH_03602 or KMDMHLFH_02733

11. N-acetyl-g-glutamyl-phosphate reductase, EC 1.2.1.38
   2-acetamido-5-oxopentanoate + NADP(3-) + phosphate <-> N-acetyl-L-gamma-glutamyl phosphate(3-) + hydron + NADPH(4-)  (cytosol)
   Genes: KMDMHLFH_04245

12. glutamate-5-semialdehyde dehydrogenase, EC 1.2.1.41
   L-gamma-glutamyl phosphate(2-) + hydron + NADPH(4-) -> L-glutamic 5-semialdehyde zwitterion + NADP(3-) + phosphate  (cytosol)
   Genes: KMDMHLFH_00278

13. L-glutamate 5-semialdehyde dehydratase (spontaneous)
   L-glutamic 5-semialdehyde zwitterion -> H2O + hydron + (S)-1-pyrroline-5-carboxylate  (cytosol)
   Genes: none (spontaneous)

14. adenosylmethionine decarboxylase, EC 4.1.1.50
   (S)-S-adenosyl-L-methionine + hydron -> S-adenosylmethioninaminium + CO2  (cytosol)
   Genes: KMDMHLFH_00129

15. spermidine synthase, EC 2.5.1.16
   S-adenosylmethioninaminium + 1,4-butanediammonium -> 5'-S-methyl-5'-thioadenosine + hydron + spermidine(3+)  (cytosol)
   Genes: KMDMHLFH_00130

16. methylthioadenosine nucleosidase, EC 3.2.2.16, 3.2.2.9
   5'-S-methyl-5'-thioadenosine + H2O -> S-methyl-5-thio-D-ribofuranose + adenine  (cytosol)
   Genes: KMDMHLFH_00171

17. pyrroline-5-carboxylate reductase, EC 1.5.1.2
   2 hydron + NADPH(4-) + (S)-1-pyrroline-5-carboxylate -> NADP(3-) + L-proline  (cytosol)
   Genes: KMDMHLFH_00427

18. succinate-semialdehyde dehydrogenase (NADP), EC 1.2.1.16, 1.2.1.79
   H2O + NADP(3-) + 4-oxobutanoate -> 2 hydron + NADPH(4-) + succinate(2-)  (cytosol)
   Genes: KMDMHLFH_01587 or KMDMHLFH_02732

19. Succinylarginine dihydrolase, EC 3.5.3.23
   2 H2O + 2 hydron + N(2)-(3-carboxylatopropionyl)-L-arginine(1-) -> CO2 + 2 ammonium + N(2)-succinyl-L-ornithinate(1-)  (cytosol)
   Genes: KMDMHLFH_01767

20. Succinylornithine transaminase, EC 2.6.1.81
   2-oxoglutarate(2-) + N(2)-succinyl-L-ornithinate(1-) -> L-glutamate(1-) + N-succinyl-L-glutamic 5-semialdehyde(2-)  (cytosol)
   Genes: KMDMHLFH_01770

21. glutamate 5-kinase, EC 2.7.2.11
   ATP(4-) + L-glutamate(1-) -> ADP(3-) + L-gamma-glutamyl phosphate(2-)  (cytosol)
   Genes: KMDMHLFH_00277

22. N-acetylglutamate synthase, EC 2.3.1.1
   acetyl-CoA(4-) + L-glutamate(1-) -> N-acetyl-L-glutamate(2-) + coenzyme A(4-) + hydron  (cytosol)
   Genes: KMDMHLFH_02936

23. acetylglutamate kinase, EC 2.7.2.8
   N-acetyl-L-glutamate(2-) + ATP(4-) -> N-acetyl-L-gamma-glutamyl phosphate(3-) + ADP(3-)  (cytosol)
   Genes: KMDMHLFH_04246

24. Ornithine Decarboxylase, EC 4.1.1.17
   hydron + L-ornithinium(1+) -> CO2 + 1,4-butanediammonium  (cytosol)
   Genes: KMDMHLFH_03067 or KMDMHLFH_00698

25. Gamma-hydroxybutyrate dehydrogenase (NADH)
   hydron + NADH(2-) + 4-oxobutanoate <-> Gamma-hydroxybutyrate + NAD(1-)  (cytosol)
   Genes: GAP

26. succinate-semialdehyde dehydrogenase (NAD), EC 1.2.1.16, 1.2.1.24
   H2O + NAD(1-) + 4-oxobutanoate -> 2 hydron + NADH(2-) + succinate(2-)  (cytosol)
   Genes: KMDMHLFH_01587

27. 1-pyrroline-5-carboxylate dehydrogenase, EC 1.2.1.88, 1.5.1.12
   2 H2O + NAD(1-) + (S)-1-pyrroline-5-carboxylate -> L-glutamate(1-) + hydron + NADH(2-)  (cytosol)
   Genes: KMDMHLFH_01088

28. Succinylglutamic semialdehyde dehydrogenase, EC 1.2.1.71
   H2O + NAD(1-) + N-succinyl-L-glutamic 5-semialdehyde(2-) -> 2 hydron + NADH(2-) + N-(3-carboxylatopropanoyl)-L-glutamate(3-)  (cytosol)
   Genes: KMDMHLFH_01768

29. Succinylglutamate desuccinylase, EC 3.5.1.96
   H2O + N-(3-carboxylatopropanoyl)-L-glutamate(3-) -> L-glutamate(1-) + succinate(2-)  (cytosol)
   Genes: KMDMHLFH_01766

30. Proline dehydrogenase (q8)
   L-proline + ubiquinone-8 -> hydron + (S)-1-pyrroline-5-carboxylate + ubiquinol-8  (cytosol)
   Genes: KMDMHLFH_01088

31. Glutathionylspermidine synthetase, EC 6.3.1.8, 6.3.1.9
   ATP(4-) + glutathionate(1-) + spermidine(3+) -> ADP(3-) + glutathionylspermidinium(2+) + hydron + phosphate  (cytosol)
   Genes: KMDMHLFH_03214

32. Glutathionylspermidine amidase, EC 3.5.1.-, 3.5.1.78
   glutathionylspermidinium(2+) + H2O -> glutathionate(1-) + spermidine(3+)  (cytosol)
   Genes: KMDMHLFH_03214

33. Spermidine acetyltransferase, EC 2.3.1.57
   acetyl-CoA(4-) + spermidine(3+) -> N(1)-acetylspermidinium(2+) + coenzyme A(4-) + hydron  (cytosol)
   Genes: KMDMHLFH_01611

34. Spermidine acetyltransferase (N8), EC 2.3.1.57, 2.6.1.29
   acetyl-CoA(4-) + spermidine(3+) -> coenzyme A(4-) + hydron + N(8)-acetylspermidinium(2+)  (cytosol)
   Genes: KMDMHLFH_01611

35. aminopropylcadaverine synthase, EC 2.5.1, 2.5.1.16
   cadaverine(2+) + S-adenosylmethioninaminium -> 5'-S-methyl-5'-thioadenosine + hydron + aminopropylcadaverine(3+)  (cytosol)
   Genes: KMDMHLFH_00130

36. Arginine succinyltransferase, EC 2.3.1.109
   L-argininium(1+) + succinyl-CoA(5-) -> coenzyme A(4-) + hydron + N(2)-(3-carboxylatopropionyl)-L-arginine(1-)  (cytosol)
   Genes: KMDMHLFH_01769

37. carbamoyl-phosphate synthase (glutamine-hydrolysing), EC 6.3.5.5
   2 ATP(4-) + L-glutamine + hydrogencarbonate + H2O -> 2 ADP(3-) + carbamoyl phosphate(2-) + L-glutamate(1-) + 2 hydron + phosphate  (cytosol)
   Genes: KMDMHLFH_00037 and KMDMHLFH_00038

38. arginine decarboxylase, EC 4.1.1.19
   L-argininium(1+) + hydron -> agmatinium(2+) + CO2  (periplasm)
   Genes: KMDMHLFH_03042

39. aminopeptidase (pro-gly)
   H2O + L-prolinylglycine zwitterion -> glycine + L-proline  (cytosol)
   Genes: KMDMHLFH_02575 or KMDMHLFH_01023 or KMDMHLFH_04579 or KMDMHLFH_00272

Subsystem: Arginine and Proline Metabolism